One subsystem of AGORA2 Lactococcus lactis subsp lactis IO 1, a genome-scale metabolic model of Lactococcus lactis subsp lactis IO 1, version 2.01: 8 reactions and 12 genes.
Reactions are grouped by the subsystem they have in other AGORA2 strains.

- L-alanine + H2O + NAD+ → H+ + NADH + Ammonium + Pyruvate in the cytoplasm. L-alanine dehydrogenase (EC 1.4.1.1), encoded by 1046624.4.609.peg or 1046624.4.1228.peg.
- L-alanine ⇌ D-alanine in the cytoplasm. Alanine Racemase (EC 5.1.1.1), encoded by 1046624.4.814.peg.
- 2 D-alanine + ATP → ADP + D-Alanyl-D-alanine + H+ + phosphate in the cytoplasm. D-alanine--D-alanine ligase (EC 6.3.2.4), no gene assigned.
- N(omega)-(L-Arginino)succinate ⇌ L-arginine + Fumarate in the cytoplasm. Argininosuccinate Lyase (EC 4.3.2.1), encoded by 1046624.4.1690_25.peg or 1046624.4.92_26.peg.
- L-aspartate + ATP + L-citrulline → AMP + N(omega)-(L-Arginino)succinate + H+ + Diphosphate in the cytoplasm. Argininosuccinate Synthase (EC 6.3.4.5), encoded by 1046624.4.91_23.peg.
- L-aspartate + ATP + L-glutamine + H2O → AMP + L-asparagine + L-glutamate + H+ + Diphosphate in the cytoplasm. Asparagine Synthase (Glutamine-Hydrolysing) (EC 6.3.5.4), encoded by 1046624.4.2295_11.peg or 1046624.4.341_11.peg.
- L-asparagine + H2O → L-aspartate + Ammonium in the cytoplasm. L-Asparagine Amidohydrolase / Cyanoamino Acid Metabolism / Nitrogen Metabolism Ec:3.5.1.1 Ec:3.5.1.38, encoded by 1046624.4.697_15.peg.
- 2-Oxoglutarate + L-aspartate ⇌ L-glutamate + Oxaloacetate in the cytoplasm. Aspartate Transaminase (EC 2.6.1.1), encoded by 1046624.4.1909.peg or 1046624.4.2005.peg or 1046624.4.2106.peg.

Subsystem: Alanine and aspartate metabolism